A KEGG organism pathway
Organism: Arcobacter roscoffensis (Prokaryotes > Bacteria > Campylobacterota > Arcobacter) (part 2 of 6)
Derived from the reference map by orthology, which does not show that the pathway is active here.

Reaction sequence 9 (genes listed for only part of it):
2) 4-Phospho-L-aspartate <=> L-Aspartate 4-semialdehyde. Reaction R02291 (NJU99_10355), as in step 2 of reaction sequence 8.
3) L-Aspartate 4-semialdehyde <=> L-Homoserine. L-Homoserine + NAD+ <=> L-Aspartate 4-semialdehyde + NADH + H+ (R01773, EC 1.1.1.3). Catalysed by homoserine dehydrogenase: NJU99_00635. Alternatively: L-Homoserine + NADP+ <=> L-Aspartate 4-semialdehyde + NADPH + H+ (R01775, EC 1.1.1.3). Catalysed by homoserine dehydrogenase: NJU99_00635.
4) L-Homoserine <=> O-Succinyl-L-homoserine. Succinyl-CoA + L-Homoserine <=> CoA + O-Succinyl-L-homoserine (R01777, EC 2.3.1.46). Catalysed by homoserine O-acetyltransferase/O-succinyltransferase: NJU99_06715.
5) O-Succinyl-L-homoserine <=> L-Cystathionine. O-Succinyl-L-homoserine + L-Cysteine <=> L-Cystathionine + Succinate (R03260, EC 2.5.1.48). Catalysed by cystathionine gamma-synthase: NJU99_03920.
6) From the product of step 3: L-Homoserine <=> O-Phospho-L-homoserine. ATP + L-Homoserine <=> ADP + O-Phospho-L-homoserine (R01771, EC 2.7.1.39). Catalysed by homoserine kinase: thrB (NJU99_01905).
7) O-Phospho-L-homoserine <=> L-Cystathionine. Reaction R13363. No gene is listed for this step.
8) L-Cystathionine <=> L-Homocysteine. L-Cystathionine + H2O <=> L-Homocysteine + Ammonia + Pyruvate (R01286, EC 4.4.1.13). Catalysed by cysteine-S-conjugate beta-lyase: NJU99_03925; cysteine-S-conjugate beta-lyase: NJU99_12600.
9) L-Homocysteine <=> L-Methionine. 5-Methyltetrahydrofolate + L-Homocysteine <=> Tetrahydrofolate + L-Methionine (R00946, EC 2.1.1.13). Catalysed by 5-methyltetrahydrofolate--homocysteine methyltransferase: metH (NJU99_01010). Alternatively: 5-Methyltetrahydropteroyltri-L-glutamate + L-Homocysteine <=> Tetrahydropteroyltri-L-glutamate + L-Methionine (R04405, EC 2.1.1.14). Catalysed by 5-methyltetrahydropteroyltriglutamate--homocysteine methyltransferase: metE (NJU99_02080).

Reaction sequence 10:
1) Oxaloacetate <=> Phosphoenolpyruvate. ATP + Oxaloacetate <=> ADP + Phosphoenolpyruvate + CO2 (R00341, EC 4.1.1.49). Catalysed by phosphoenolpyruvate carboxykinase (ATP): pckA (NJU99_07785).
2) Phosphoenolpyruvate <=> 2-Phospho-D-glycerate. 2-Phospho-D-glycerate <=> Phosphoenolpyruvate + H2O (R00658, EC 4.2.1.11). Catalysed by enolase 1/2/3: eno (NJU99_14230).
3) 2-Phospho-D-glycerate <=> 3-Phospho-D-glycerate (R01518, EC 5.4.2.12). Catalysed by 2,3-bisphosphoglycerate-independent phosphoglycerate mutase: gpmI (NJU99_12465).
4) 3-Phospho-D-glycerate <=> 3-Phospho-D-glyceroyl phosphate. ATP + 3-Phospho-D-glycerate <=> ADP + 3-Phospho-D-glyceroyl phosphate (R01512, EC 2.7.2.3). Catalysed by phosphoglycerate kinase: NJU99_01505.
5) 3-Phospho-D-glyceroyl phosphate <=> D-Glyceraldehyde 3-phosphate. D-Glyceraldehyde 3-phosphate + Orthophosphate + NAD+ <=> 3-Phospho-D-glyceroyl phosphate + NADH + H+ (R01061, EC 1.2.1.12, 1.2.1.59). Catalysed by glyceraldehyde 3-phosphate dehydrogenase (phosphorylating): gap (NJU99_01500); glyceraldehyde-3-phosphate dehydrogenase (NAD(P)+) (phosphorylating): NJU99_00880. Alternatively: D-Glyceraldehyde 3-phosphate + Orthophosphate + NADP+ <=> 3-Phospho-D-glyceroyl phosphate + NADPH + H+ (R01063, EC 1.2.1.59). Catalysed by glyceraldehyde-3-phosphate dehydrogenase (NAD(P)+) (phosphorylating): NJU99_00880.
6) D-Glyceraldehyde 3-phosphate <=> Glycerone phosphate (R01015, EC 5.3.1.1). Catalysed by triosephosphate isomerase (TIM): NJU99_01510.
7) Glycerone phosphate + D-Glyceraldehyde 3-phosphate <=> D-Fructose 1,6-bisphosphate. D-Fructose 1,6-bisphosphate <=> Glycerone phosphate + D-Glyceraldehyde 3-phosphate (R01068, EC 4.1.2.13). Catalysed by fructose-bisphosphate aldolase, class II: fbaA (NJU99_02485).
8) D-Fructose 1,6-bisphosphate <=> D-Fructose 6-phosphate. D-Fructose 1,6-bisphosphate + H2O <=> D-Fructose 6-phosphate + Orthophosphate (R00762, EC 3.1.3.11). Catalysed by fructose-1,6-bisphosphatase I: NJU99_07825.

Reaction sequence 11:
1) ADP <=> dADP. dADP + Thioredoxin disulfide + H2O <=> Thioredoxin + ADP (R02017, EC 1.17.4.1). Catalysed by ribonucleoside-diphosphate reductase alpha chain: NJU99_00075; ribonucleoside-diphosphate reductase beta chain: NJU99_00080.
2) dADP <=> dATP. ATP + dADP <=> ADP + dATP (R01137, EC 2.7.4.6). Catalysed by nucleoside-diphosphate kinase: ndk (NJU99_13020).
3) New starting compound: GDP <=> dGDP. dGDP + Thioredoxin disulfide + H2O <=> GDP + Thioredoxin (R02019, EC 1.17.4.1). Catalysed by ribonucleoside-diphosphate reductase alpha chain: NJU99_00075; ribonucleoside-diphosphate reductase beta chain: NJU99_00080.
4) dGDP <=> dGTP. ATP + dGDP <=> ADP + dGTP (R01857, EC 2.7.4.6). Catalysed by nucleoside-diphosphate kinase: ndk.
5) New starting compound: CDP <=> dCDP. dCDP + Thioredoxin disulfide + H2O <=> Thioredoxin + CDP (R02024, EC 1.17.4.1). Catalysed by ribonucleoside-diphosphate reductase alpha chain: NJU99_00075; ribonucleoside-diphosphate reductase beta chain: NJU99_00080.
6) dCDP <=> dCTP. ATP + dCDP <=> ADP + dCTP (R02326, EC 2.7.4.6). Catalysed by nucleoside-diphosphate kinase: ndk.
7) New starting compound: UDP <=> dUDP. dUDP + Thioredoxin disulfide + H2O <=> Thioredoxin + UDP (R02018, EC 1.17.4.1). Catalysed by ribonucleoside-diphosphate reductase alpha chain: NJU99_00075; ribonucleoside-diphosphate reductase beta chain: NJU99_00080.
8) dUDP <=> dUTP. ATP + dUDP <=> ADP + dUTP (R02331, EC 2.7.4.6). Catalysed by nucleoside-diphosphate kinase: ndk.

Reaction sequence 12:
1) GTP <=> Formamidopyrimidine nucleoside triphosphate. GTP + H2O <=> Formamidopyrimidine nucleoside triphosphate (R00428, EC 3.5.4.16). Catalysed by GTP cyclohydrolase IA: folE (NJU99_11510); GTP cyclohydrolase I: NJU99_12185.
2) Formamidopyrimidine nucleoside triphosphate <=> 2,5-Diaminopyrimidine nucleoside triphosphate. Formamidopyrimidine nucleoside triphosphate + H2O <=> 2,5-Diaminopyrimidine nucleoside triphosphate + Formate (R05046, EC 3.5.4.16). Catalysed by GTP cyclohydrolase IA: folE; GTP cyclohydrolase I: NJU99_12185.
3) 2,5-Diaminopyrimidine nucleoside triphosphate <=> 2,5-Diamino-6-(5'-triphosphoryl-3',4'-trihydroxy-2'-oxopentyl)-amino-4-oxopyrimidine (R05048, EC 3.5.4.16). Catalysed by GTP cyclohydrolase IA: folE; GTP cyclohydrolase I: NJU99_12185.
4) 2,5-Diamino-6-(5'-triphosphoryl-3',4'-trihydroxy-2'-oxopentyl)-amino-4-oxopyrimidine <=> 7,8-Dihydroneopterin 3'-triphosphate. 7,8-Dihydroneopterin 3'-triphosphate + H2O <=> 2,5-Diamino-6-(5'-triphosphoryl-3',4'-trihydroxy-2'-oxopentyl)-amino-4-oxopyrimidine (R04639, EC 3.5.4.16). Catalysed by GTP cyclohydrolase IA: folE; GTP cyclohydrolase I: NJU99_12185.
5) 7,8-Dihydroneopterin 3'-triphosphate <=> 6-Carboxy-5,6,7,8-tetrahydropterin. 7,8-Dihydroneopterin 3'-triphosphate + H2O <=> 6-Carboxy-5,6,7,8-tetrahydropterin + Acetaldehyde + Triphosphate (R09959, EC 4.1.2.50). Catalysed by 6-pyruvoyltetrahydropterin/6-carboxytetrahydropterin synthase: NJU99_02000.
6) 6-Carboxy-5,6,7,8-tetrahydropterin <=> 7-Carboxy-7-carbaguanine. 6-Carboxy-5,6,7,8-tetrahydropterin <=> 7-Carboxy-7-carbaguanine + Ammonia (R10002, EC 4.3.99.3). Catalysed by 7-carboxy-7-deazaguanine synthase: NJU99_01995.
7) 7-Carboxy-7-carbaguanine <=> 7-Cyano-7-carbaguanine. 2 ATP + Ammonia + 7-Carboxy-7-carbaguanine <=> 2 AMP + 2 Diphosphate + 7-Cyano-7-carbaguanine (R09978, EC 6.3.4.20). Catalysed by 7-cyano-7-deazaguanine synthase: queC (NJU99_02005).
8) 7-Cyano-7-carbaguanine <=> 7-Aminomethyl-7-carbaguanine. 7-Aminomethyl-7-carbaguanine + 2 NADP+ <=> 7-Cyano-7-carbaguanine + 2 NADPH + 2 H+ (R07605, EC 1.7.1.13). Catalysed by 7-cyano-7-deazaguanine reductase: queF (NJU99_00045).

Reaction sequence 13:
1) Phosphoenolpyruvate + D-Erythrose 4-phosphate <=> 2-Dehydro-3-deoxy-D-arabino-heptonate 7-phosphate. Phosphoenolpyruvate + D-Erythrose 4-phosphate + H2O <=> 2-Dehydro-3-deoxy-D-arabino-heptonate 7-phosphate + Orthophosphate (R01826, EC 2.5.1.54). Catalysed by 3-deoxy-7-phosphoheptulonate synthase: NJU99_13455.
2) 2-Dehydro-3-deoxy-D-arabino-heptonate 7-phosphate <=> 3-Dehydroquinate. 2-Dehydro-3-deoxy-D-arabino-heptonate 7-phosphate <=> 3-Dehydroquinate + Orthophosphate (R03083, EC 4.2.3.4). Catalysed by 3-dehydroquinate synthase: aroB (NJU99_06850).
3) 3-Dehydroquinate <=> 3-Dehydroshikimate. 3-Dehydroquinate <=> 3-Dehydroshikimate + H2O (R03084, EC 4.2.1.10). Catalysed by 3-dehydroquinate dehydratase II: aroQ (NJU99_03270).
4) 3-Dehydroshikimate <=> Shikimate. Shikimate + NADP+ <=> 3-Dehydroshikimate + NADPH + H+ (R02413, EC 1.1.1.25). Catalysed by shikimate dehydrogenase: NJU99_08300.
5) Shikimate <=> Shikimate 3-phosphate. ATP + Shikimate <=> ADP + Shikimate 3-phosphate (R02412, EC 2.7.1.71). Catalysed by shikimate kinase: NJU99_02640.
6) Shikimate 3-phosphate <=> 5-O-(1-Carboxyvinyl)-3-phosphoshikimate. Phosphoenolpyruvate + Shikimate 3-phosphate <=> Orthophosphate + 5-O-(1-Carboxyvinyl)-3-phosphoshikimate (R03460, EC 2.5.1.19). Catalysed by 3-phosphoshikimate 1-carboxyvinyltransferase: aroA (NJU99_01955).
7) 5-O-(1-Carboxyvinyl)-3-phosphoshikimate <=> Chorismate. 5-O-(1-Carboxyvinyl)-3-phosphoshikimate <=> Chorismate + Orthophosphate (R01714, EC 4.2.3.5). Catalysed by chorismate synthase: aroC (NJU99_11315).

Reaction sequence 14:
1) Oxaloacetate + Acetyl-CoA <=> Citrate. Citrate + CoA <=> Acetyl-CoA + H2O + Oxaloacetate (R00351, EC 2.3.3.1, 2.3.3.5). Catalysed by citrate synthase: NJU99_12630; 2-methylcitrate synthase: NJU99_12930.
2) Citrate <=> Isocitrate. Citrate <=> cis-Aconitate + H2O (R01325, EC 4.2.1.3). Catalysed by aconitate hydratase 2 / 2-methylisocitrate dehydratase: NJU99_06215; aconitate hydratase A / 2-methylisocitrate dehydratase: acnA (NJU99_09445). Then: Isocitrate <=> cis-Aconitate + H2O (R01900, EC 4.2.1.3). Catalysed by aconitate hydratase 2 / 2-methylisocitrate dehydratase: NJU99_06215; aconitate hydratase A / 2-methylisocitrate dehydratase: acnA. Alternatively: Citrate <=> Isocitrate (R01324, EC 4.2.1.3). Catalysed by aconitate hydratase 2 / 2-methylisocitrate dehydratase: NJU99_06215; aconitate hydratase A / 2-methylisocitrate dehydratase: acnA.
3) Isocitrate <=> 2-Oxoglutarate. Isocitrate + NADP+ <=> Oxalosuccinate + NADPH + H+ (R01899, EC 1.1.1.42). Catalysed by isocitrate dehydrogenase: NJU99_09130. Then: Oxalosuccinate <=> 2-Oxoglutarate + CO2 (R00268, EC 1.1.1.42). Catalysed by isocitrate dehydrogenase: NJU99_09130. Alternatively: Isocitrate + NADP+ <=> 2-Oxoglutarate + CO2 + NADPH + H+ (R00267, EC 1.1.1.42). Catalysed by isocitrate dehydrogenase: NJU99_09130.

Reaction sequence 15:
1) D-Fructose 6-phosphate <=> D-Glucosamine 6-phosphate. L-Glutamine + D-Fructose 6-phosphate <=> L-Glutamate + D-Glucosamine 6-phosphate (R00768, EC 2.6.1.16). Catalysed by glutamine---fructose-6-phosphate transaminase (isomerizing): glmS (NJU99_03015).
2) D-Glucosamine 6-phosphate <=> alpha-D-Glucosamine 1-phosphate. alpha-D-Glucosamine 1-phosphate <=> D-Glucosamine 6-phosphate (R02060, EC 5.4.2.10). Catalysed by phosphoglucosamine mutase: glmM (NJU99_01225).
3) alpha-D-Glucosamine 1-phosphate <=> N-Acetyl-alpha-D-glucosamine 1-phosphate. Acetyl-CoA + alpha-D-Glucosamine 1-phosphate <=> CoA + N-Acetyl-alpha-D-glucosamine 1-phosphate (R05332, EC 2.3.1.157). Catalysed by bifunctional UDP-N-acetylglucosamine pyrophosphorylase / glucosamine-1-phosphate N-acetyltransferase: glmU (NJU99_14035).
4) N-Acetyl-alpha-D-glucosamine 1-phosphate <=> UDP-N-acetyl-alpha-D-glucosamine. UTP + N-Acetyl-alpha-D-glucosamine 1-phosphate <=> Diphosphate + UDP-N-acetyl-alpha-D-glucosamine (R00416, EC 2.7.7.23). Catalysed by bifunctional UDP-N-acetylglucosamine pyrophosphorylase / glucosamine-1-phosphate N-acetyltransferase: glmU.
5) UDP-N-acetyl-alpha-D-glucosamine <=> UDP-N-acetyl-3-(1-carboxyvinyl)-D-glucosamine. Phosphoenolpyruvate + UDP-N-acetyl-alpha-D-glucosamine <=> UDP-N-acetyl-3-(1-carboxyvinyl)-D-glucosamine + Orthophosphate (R00660, EC 2.5.1.7). Catalysed by UDP-N-acetylglucosamine 1-carboxyvinyltransferase: murA (NJU99_10880).
6) UDP-N-acetyl-3-(1-carboxyvinyl)-D-glucosamine <=> UDP-N-acetylmuramate. UDP-N-acetylmuramate + NAD+ <=> UDP-N-acetyl-3-(1-carboxyvinyl)-D-glucosamine + NADH + H+ (R03191, EC 1.3.1.98). Catalysed by UDP-N-acetylmuramate dehydrogenase: NJU99_14265. Alternatively: UDP-N-acetylmuramate + NADP+ <=> UDP-N-acetyl-3-(1-carboxyvinyl)-D-glucosamine + NADPH + H+ (R03192, EC 1.3.1.98). Catalysed by UDP-N-acetylmuramate dehydrogenase: NJU99_14265.

Reaction sequence 16:
1) Chorismate <=> Anthranilate. Chorismate + Ammonia <=> Anthranilate + Pyruvate + H2O (R00985, EC 4.1.3.27). Catalysed by anthranilate synthase component I: NJU99_04265; anthranilate synthase component II: NJU99_12570. Alternatively: Chorismate + L-Glutamine <=> Anthranilate + Pyruvate + L-Glutamate (R00986, EC 4.1.3.27). Catalysed by anthranilate synthase component I: NJU99_04265; anthranilate synthase component II: NJU99_12570.
2) Anthranilate <=> N-(5-Phospho-D-ribosyl)anthranilate. N-(5-Phospho-D-ribosyl)anthranilate + Diphosphate <=> Anthranilate + 5-Phospho-alpha-D-ribose 1-diphosphate (R01073, EC 2.4.2.18). Catalysed by anthranilate phosphoribosyltransferase: trpD (NJU99_07635).
3) N-(5-Phospho-D-ribosyl)anthranilate <=> 1-(2-Carboxyphenylamino)-1-deoxy-D-ribulose 5-phosphate (R03509, EC 5.3.1.24). Catalysed by phosphoribosylanthranilate isomerase: NJU99_10210.
4) 1-(2-Carboxyphenylamino)-1-deoxy-D-ribulose 5-phosphate <=> Indoleglycerol phosphate. 1-(2-Carboxyphenylamino)-1-deoxy-D-ribulose 5-phosphate <=> Indoleglycerol phosphate + CO2 + H2O (R03508, EC 4.1.1.48). Catalysed by indole-3-glycerol phosphate synthase: trpC (NJU99_10160).
5) Indoleglycerol phosphate <=> L-Tryptophan. L-Serine + Indoleglycerol phosphate <=> L-Tryptophan + D-Glyceraldehyde 3-phosphate + H2O (R02722, EC 4.2.1.20). Catalysed by tryptophan synthase alpha chain: trpA (NJU99_11775); tryptophan synthase beta chain: trpB (NJU99_04495), trpB (NJU99_07565).

Reaction sequence 17:
1) L-Glutamate <=> N-Acetyl-L-glutamate. Acetyl-CoA + L-Glutamate <=> CoA + N-Acetyl-L-glutamate (R00259, EC 2.3.1.1). Catalysed by amino-acid N-acetyltransferase: NJU99_09310; glutamate N-acetyltransferase / amino-acid N-acetyltransferase: argJ (NJU99_10370).
2) N-Acetyl-L-glutamate <=> N-Acetyl-L-glutamate 5-phosphate. ATP + N-Acetyl-L-glutamate <=> ADP + N-Acetyl-L-glutamate 5-phosphate (R02649, EC 2.7.2.8). Catalysed by acetylglutamate kinase: argB (NJU99_02050).
3) N-Acetyl-L-glutamate 5-phosphate <=> N-Acetyl-L-glutamate 5-semialdehyde. N-Acetyl-L-glutamate 5-semialdehyde + Orthophosphate + NADP+ <=> N-Acetyl-L-glutamate 5-phosphate + NADPH + H+ (R03443, EC 1.2.1.38). Catalysed by N-acetyl-gamma-glutamyl-phosphate reductase: argC (NJU99_04145).
4) N-Acetyl-L-glutamate 5-semialdehyde <=> N-Acetylornithine. N-Acetylornithine + 2-Oxoglutarate <=> N-Acetyl-L-glutamate 5-semialdehyde + L-Glutamate (R02283, EC 2.6.1.11). Catalysed by acetylornithine/N-succinyldiaminopimelate aminotransferase: NJU99_13090.
5) N-Acetylornithine <=> L-Ornithine. N-Acetylornithine + L-Glutamate <=> L-Ornithine + N-Acetyl-L-glutamate (R02282, EC 2.3.1.35). Catalysed by glutamate N-acetyltransferase / amino-acid N-acetyltransferase: argJ.

Reaction sequence 18:
1) IMP <=> Xanthosine 5'-phosphate. IMP + NAD+ + H2O <=> Xanthosine 5'-phosphate + NADH + H+ (R01130, EC 1.1.1.205). Catalysed by IMP dehydrogenase: guaB (NJU99_06600).
2) Xanthosine 5'-phosphate <=> GMP. ATP + Xanthosine 5'-phosphate + Ammonia <=> AMP + Diphosphate + GMP (R01230, EC 6.3.5.2). Catalysed by GMP synthase (glutamine-hydrolysing): guaA (NJU99_09740). Alternatively: ATP + Xanthosine 5'-phosphate + L-Glutamine + H2O <=> AMP + Diphosphate + GMP + L-Glutamate (R01231, EC 6.3.5.2). Catalysed by GMP synthase (glutamine-hydrolysing): guaA.
3) GMP <=> GDP. ATP + GMP <=> ADP + GDP (R00332, EC 2.7.4.8). Catalysed by guanylate kinase: gmk (NJU99_03520).
4) GDP <=> GTP. ATP + GDP <=> ADP + GTP (R00330, EC 2.7.4.6). Catalysed by nucleoside-diphosphate kinase: ndk.

Reaction sequence 19:
1) UMP <=> UDP. ATP + UMP <=> ADP + UDP (R00158, EC 2.7.4.22). Catalysed by uridylate kinase: pyrH (NJU99_04245).
2) UDP <=> UTP. ATP + UDP <=> ADP + UTP (R00156, EC 2.7.4.6). Catalysed by nucleoside-diphosphate kinase: ndk.
3) UTP <=> CTP. ATP + UTP + Ammonia <=> ADP + Orthophosphate + CTP (R00571, EC 6.3.4.2). Catalysed by CTP synthase: NJU99_14480. Alternatively: ATP + UTP + L-Glutamine + H2O <=> ADP + Orthophosphate + CTP + L-Glutamate (R00573, EC 6.3.4.2). Catalysed by CTP synthase: NJU99_14480.
4) CTP <=> CDP. ATP + CDP <=> ADP + CTP (R00570, EC 2.7.4.6). Catalysed by nucleoside-diphosphate kinase: ndk.

Reaction sequence 20:
1) L-Aspartate <=> 4-Phospho-L-aspartate. Reaction R00480 (NJU99_07895, NJU99_09820), as in step 1 of reaction sequence 8.
2) 4-Phospho-L-aspartate <=> L-Aspartate 4-semialdehyde. Reaction R02291 (NJU99_10355), as in step 2 of reaction sequence 8.
3) L-Aspartate 4-semialdehyde <=> L-2,4-Diaminobutanoate. L-Glutamate + L-Aspartate 4-semialdehyde <=> 2-Oxoglutarate + L-2,4-Diaminobutanoate (R06977, EC 2.6.1.76). Catalysed by diaminobutyrate-2-oxoglutarate transaminase: NJU99_05350, ectB (NJU99_09840).
4) L-2,4-Diaminobutanoate <=> N(gamma)-Acetyldiaminobutyrate. L-2,4-Diaminobutanoate + Acetyl-CoA <=> N(gamma)-Acetyldiaminobutyrate + CoA (R06978, EC 2.3.1.178). Catalysed by L-2,4-diaminobutyric acid acetyltransferase: ectA (NJU99_09845).
5) N(gamma)-Acetyldiaminobutyrate <=> Ectoine. N(gamma)-Acetyldiaminobutyrate <=> H2O + Ectoine (R06979, EC 4.2.1.108). Catalysed by L-ectoine synthase: NJU99_09835.

Reaction sequence 21:
1) Sedoheptulose 7-phosphate <=> D-glycero-beta-D-manno-Heptose 7-phosphate (R05645, EC 5.3.1.28). Catalysed by D-sedoheptulose 7-phosphate isomerase: gmhA (NJU99_04470), NJU99_14150.
2) D-glycero-beta-D-manno-Heptose 7-phosphate <=> D-glycero-beta-D-manno-Heptose 1,7-bisphosphate. ATP + D-glycero-beta-D-manno-Heptose 7-phosphate <=> ADP + D-glycero-beta-D-manno-Heptose 1,7-bisphosphate (R05646, EC 2.7.1.167). Catalysed by D-beta-D-heptose 7-phosphate kinase / D-beta-D-heptose 1-phosphate adenosyltransferase: rfaE1 (NJU99_04465).
3) D-glycero-beta-D-manno-Heptose 1,7-bisphosphate <=> D-glycero-beta-D-manno-Heptose 1-phosphate. D-glycero-beta-D-manno-Heptose 1,7-bisphosphate + H2O <=> D-glycero-beta-D-manno-Heptose 1-phosphate + Orthophosphate (R05647, EC 3.1.3.82). Catalysed by D-glycero-D-manno-heptose 1,7-bisphosphate phosphatase: gmhB (NJU99_04475).
4) D-glycero-beta-D-manno-Heptose 1-phosphate <=> ADP-D-glycero-beta-D-manno-heptose. ATP + D-glycero-beta-D-manno-Heptose 1-phosphate <=> Diphosphate + ADP-D-glycero-beta-D-manno-heptose (R05644, EC 2.7.7.70). Catalysed by D-beta-D-heptose 7-phosphate kinase / D-beta-D-heptose 1-phosphate adenosyltransferase: rfaE1.
5) ADP-D-glycero-beta-D-manno-heptose <=> ADP-L-glycero-beta-D-manno-heptose (R05176, EC 5.1.3.20). Catalysed by ADP-L-glycero-D-manno-heptose 6-epimerase: rfaD (NJU99_04480).

Reaction sequence 22:
1) L-Aspartate <=> Iminoaspartate. L-Aspartate + Oxygen <=> Iminoaspartate + Hydrogen peroxide (R00481, EC 1.4.3.16). Catalysed by L-aspartate oxidase: NJU99_09750.
2) Iminoaspartate <=> Quinolinate. Quinolinate + 2 H2O + Orthophosphate <=> Iminoaspartate + Glycerone phosphate (R04292, EC 2.5.1.72). Catalysed by quinolinate synthase: nadA (NJU99_01875).
3) Quinolinate <=> Nicotinate D-ribonucleotide. Nicotinate D-ribonucleotide + Diphosphate + CO2 <=> Quinolinate + 5-Phospho-alpha-D-ribose 1-diphosphate (R03348, EC 2.4.2.19). Catalysed by nicotinate-nucleotide pyrophosphorylase (carboxylating): nadC (NJU99_01880).
4) Nicotinate D-ribonucleotide <=> Deamino-NAD+. ATP + Nicotinate D-ribonucleotide <=> Diphosphate + Deamino-NAD+ (R03005, EC 2.7.7.18). Catalysed by nicotinate-nucleotide adenylyltransferase: nadD (NJU99_01495).
5) Deamino-NAD+ <=> NAD+. ATP + Deamino-NAD+ + Ammonia <=> AMP + Diphosphate + NAD+ (R00189, EC 6.3.1.5). Catalysed by NAD+ synthase: NJU99_08385.

Reaction sequence 23:
1) L-Valine <=> 3-Methyl-2-oxobutanoic acid. Reaction R01214 (NJU99_00995), as in step 5 of reaction sequence 5.
2) 3-Methyl-2-oxobutanoic acid <=> 2-Dehydropantoate. 5,10-Methylenetetrahydrofolate + 3-Methyl-2-oxobutanoic acid + H2O <=> Tetrahydrofolate + 2-Dehydropantoate (R01226, EC 2.1.2.11). Catalysed by 3-methyl-2-oxobutanoate hydroxymethyltransferase: panB (NJU99_11785).
3) 2-Dehydropantoate <=> (R)-Pantoate. (R)-Pantoate + NADP+ <=> 2-Dehydropantoate + NADPH + H+ (R02472, EC 1.1.1.169). Catalysed by 2-dehydropantoate 2-reductase: NJU99_01560, NJU99_01675.
4) New starting compound: L-Aspartate <=> beta-Alanine. L-Aspartate <=> beta-Alanine + CO2 (R00489, EC 4.1.1.11). Catalysed by aspartate 1-decarboxylase: NJU99_02960.
5) (R)-Pantoate + beta-Alanine <=> Pantothenate. ATP + (R)-Pantoate + beta-Alanine <=> AMP + Diphosphate + Pantothenate (R02473, EC 6.3.2.1). Catalysed by pantoate--beta-alanine ligase: panC (NJU99_13510).

Reaction sequence 24:
1) D-Fructose 6-phosphate + D-Glyceraldehyde 3-phosphate <=> D-Erythrose 4-phosphate + D-Xylulose 5-phosphate (R01067, EC 2.2.1.1). Catalysed by transketolase: tkt (NJU99_13735), NJU99_14165.
2) D-Erythrose 4-phosphate + D-Fructose 6-phosphate <=> Sedoheptulose 7-phosphate + D-Glyceraldehyde 3-phosphate. Sedoheptulose 7-phosphate + D-Glyceraldehyde 3-phosphate <=> D-Erythrose 4-phosphate + D-Fructose 6-phosphate (R08575, EC 2.2.1.2). Catalysed by transaldolase: NJU99_13460.
3) Sedoheptulose 7-phosphate + D-Glyceraldehyde 3-phosphate <=> D-Ribose 5-phosphate + D-Xylulose 5-phosphate (R01641, EC 2.2.1.1). Catalysed by transketolase: tkt, NJU99_14165.
4) D-Xylulose 5-phosphate <=> D-Ribulose 5-phosphate. D-Ribulose 5-phosphate <=> D-Xylulose 5-phosphate (R01529, EC 5.1.3.1). Catalysed by ribulose-phosphate 3-epimerase: rpe (NJU99_10215).
5) D-Ribulose 5-phosphate <=> D-Ribose 5-phosphate. D-Ribose 5-phosphate <=> D-Ribulose 5-phosphate (R01056, EC 5.3.1.6). Catalysed by ribose 5-phosphate isomerase B: rpiB (NJU99_04185).

Reaction sequence 25:
1) Pantothenate <=> D-4'-Phosphopantothenate. ATP + Pantothenate <=> ADP + D-4'-Phosphopantothenate (R03018, EC 2.7.1.33). Catalysed by type III pantothenate kinase: NJU99_02170.
2) D-4'-Phosphopantothenate <=> (R)-4'-Phosphopantothenoyl-L-cysteine. CTP + D-4'-Phosphopantothenate + L-Cysteine <=> CMP + Diphosphate + (R)-4'-Phosphopantothenoyl-L-cysteine (R04231, EC 6.3.2.5). Catalysed by phosphopantothenoylcysteine decarboxylase / phosphopantothenate---cysteine ligase: coaBC (NJU99_14030).
3) (R)-4'-Phosphopantothenoyl-L-cysteine <=> Pantetheine 4'-phosphate. (R)-4'-Phosphopantothenoyl-L-cysteine <=> Pantetheine 4'-phosphate + CO2 (R03269, EC 4.1.1.36). Catalysed by phosphopantothenoylcysteine decarboxylase / phosphopantothenate---cysteine ligase: coaBC.
4) Pantetheine 4'-phosphate <=> Dephospho-CoA. ATP + Pantetheine 4'-phosphate <=> Diphosphate + Dephospho-CoA (R03035, EC 2.7.7.3). Catalysed by pantetheine-phosphate adenylyltransferase: coaD (NJU99_09395).
5) Dephospho-CoA <=> CoA. ATP + Dephospho-CoA <=> ADP + CoA (R00130, EC 2.7.1.24). Catalysed by dephospho-CoA kinase: coaE (NJU99_00865).

Reaction sequence 26:
1) Pimeloyl-[acyl-carrier protein] <=> 8-Amino-7-oxononanoate. Pimeloyl-[acyl-carrier protein] + L-Alanine <=> 8-Amino-7-oxononanoate + Acyl-carrier protein + CO2 (R10124, EC 2.3.1.47). Catalysed by 8-amino-7-oxononanoate synthase: NJU99_13160.
2) New starting compound: Pimeloyl-CoA <=> 8-Amino-7-oxononanoate. Pimeloyl-CoA + L-Alanine <=> 8-Amino-7-oxononanoate + CoA + CO2 (R03210, EC 2.3.1.47). Catalysed by 8-amino-7-oxononanoate synthase: NJU99_13160.
3) 8-Amino-7-oxononanoate <=> 7,8-Diaminononanoate. S-Adenosyl-L-methionine + 8-Amino-7-oxononanoate <=> S-Adenosyl-4-methylthio-2-oxobutanoate + 7,8-Diaminononanoate (R03231, EC 2.6.1.62). Catalysed by adenosylmethionine---8-amino-7-oxononanoate aminotransferase: bioA (NJU99_11440).
4) 7,8-Diaminononanoate <=> Dethiobiotin. ATP + 7,8-Diaminononanoate + CO2 <=> ADP + Orthophosphate + Dethiobiotin (R03182, EC 6.3.3.3). Catalysed by dethiobiotin synthetase: bioD (NJU99_11895).
5) Dethiobiotin <=> Biotin. Dethiobiotin + Sulfur donor + 2 S-Adenosyl-L-methionine + 2 e- + 2 H+ <=> Biotin + 2 L-Methionine + 2 5'-Deoxyadenosine (R01078, EC 2.8.1.6). Catalysed by biotin synthase: NJU99_14250.

Reaction sequence 27:
1) GTP <=> (8S)-3',8-Cyclo-7,8-dihydroguanosine 5'-triphosphate. GTP + S-Adenosyl-L-methionine + Reduced acceptor <=> (8S)-3',8-Cyclo-7,8-dihydroguanosine 5'-triphosphate + 5'-Deoxyadenosine + L-Methionine + Acceptor (R09394, EC 4.1.99.22). Catalysed by GTP 3',8-cyclase: moaA (NJU99_02405).
2) (8S)-3',8-Cyclo-7,8-dihydroguanosine 5'-triphosphate <=> Precursor Z. (8S)-3',8-Cyclo-7,8-dihydroguanosine 5'-triphosphate + H2O <=> Precursor Z + Diphosphate (R11372, EC 4.6.1.17). Catalysed by cyclic pyranopterin monophosphate synthase: moaC (NJU99_14540).
3) Precursor Z <=> Molybdopterin. Precursor Z + 2 Thiocarboxy-[sulfur-carrier protein] <=> Molybdopterin + 2 Sulfur-carrier protein (R09395, EC 2.8.1.12). Catalysed by molybdopterin synthase catalytic subunit: NJU99_12490.
4) Molybdopterin <=> Adenylated molybdopterin. ATP + Molybdopterin <=> Diphosphate + Adenylated molybdopterin (R09726, EC 2.7.7.75). Catalysed by molybdopterin adenylyltransferase: mog (NJU99_06875).
5) Adenylated molybdopterin <=> Molybdoenzyme molybdenum cofactor. Adenylated molybdopterin + Molybdate <=> Molybdoenzyme molybdenum cofactor + AMP + H2O (R09735, EC 2.10.1.1). Catalysed by molybdopterin molybdotransferase: NJU99_02010, NJU99_05925, NJU99_08085.

Reaction sequence 28:
1) Chorismate <=> 3-[(1-Carboxyvinyl)oxy]benzoate. Chorismate <=> 3-[(1-Carboxyvinyl)oxy]benzoate + H2O (R10666, EC 4.2.1.151). Catalysed by chorismate dehydratase: NJU99_12500.
2) 3-[(1-Carboxyvinyl)oxy]benzoate <=> 6-Amino-6-deoxyfutalosine. S-Adenosyl-L-methionine + 3-[(1-Carboxyvinyl)oxy]benzoate + H2O <=> 6-Amino-6-deoxyfutalosine + L-Methionine + HCO3- (R10667, EC 2.5.1.120). Catalysed by aminodeoxyfutalosine synthase: mqnE (NJU99_13175).
3) 6-Amino-6-deoxyfutalosine <=> Dehypoxanthine futalosine. 6-Amino-6-deoxyfutalosine + H2O <=> Dehypoxanthine futalosine + Adenine (R10668, EC 3.2.2.30). Catalysed by adenosylhomocysteine/aminodeoxyfutalosine nucleosidase: NJU99_11165.
4) Dehypoxanthine futalosine <=> Cyclic dehypoxanthine futalosine. Dehypoxanthine futalosine + S-Adenosyl-L-methionine <=> Cyclic dehypoxanthine futalosine + 5'-Deoxyadenosine + L-Methionine (R08588, EC 1.21.98.1). Catalysed by cyclic dehypoxanthinyl futalosine synthase: NJU99_07865.
5) Cyclic dehypoxanthine futalosine <=> 1,4-Dihydroxy-6-naphthoate. Cyclic dehypoxanthine futalosine <=> 1,4-Dihydroxy-6-naphthoate + Glycerone (R08589, EC 4.1.99.29). Catalysed by 5,8-dihydroxy-2-naphthoate synthase: NJU99_14270.

Reaction sequence 29:
1) IMP <=> N6-(1,2-Dicarboxyethyl)-AMP. GTP + IMP + L-Aspartate <=> GDP + Orthophosphate + N6-(1,2-Dicarboxyethyl)-AMP (R01135, EC 6.3.4.4). Catalysed by adenylosuccinate synthase: NJU99_00925.
2) N6-(1,2-Dicarboxyethyl)-AMP <=> AMP. N6-(1,2-Dicarboxyethyl)-AMP <=> Fumarate + AMP (R01083, EC 4.3.2.2). Catalysed by adenylosuccinate lyase: purB.
3) AMP <=> ADP. ATP + AMP <=> 2 ADP (R00127, EC 2.7.4.3). Catalysed by adenylate kinase: NJU99_04825, NJU99_06635.
4) ADP <=> ATP. ATP + NDP <=> ADP + Nucleoside triphosphate (R00331, EC 2.7.4.6). Catalysed by nucleoside-diphosphate kinase: ndk.

Reaction sequence 30:
1) D-Ribulose 5-phosphate <=> D-Arabinose 5-phosphate. D-Arabinose 5-phosphate <=> D-Ribulose 5-phosphate (R01530, EC 5.3.1.13). Catalysed by arabinose-5-phosphate isomerase: NJU99_00500.
2) D-Arabinose 5-phosphate <=> 3-Deoxy-D-manno-octulosonate 8-phosphate. 3-Deoxy-D-manno-octulosonate 8-phosphate + Orthophosphate <=> Phosphoenolpyruvate + D-Arabinose 5-phosphate + H2O (R03254, EC 2.5.1.55). Catalysed by 2-dehydro-3-deoxyphosphooctonate aldolase (KDO 8-P synthase): kdsA (NJU99_10855).
3) 3-Deoxy-D-manno-octulosonate 8-phosphate <=> 3-Deoxy-D-manno-octulosonate. 3-Deoxy-D-manno-octulosonate 8-phosphate + H2O <=> 3-Deoxy-D-manno-octulosonate + Orthophosphate (R03350, EC 3.1.3.45). Catalysed by 3-deoxy-D-manno-octulosonate 8-phosphate phosphatase (KDO 8-P phosphatase): NJU99_09330.
4) 3-Deoxy-D-manno-octulosonate <=> CMP-3-deoxy-D-manno-octulosonate. CTP + 3-Deoxy-D-manno-octulosonate <=> Diphosphate + CMP-3-deoxy-D-manno-octulosonate (R03351, EC 2.7.7.38). Catalysed by 3-deoxy-manno-octulosonate cytidylyltransferase (CMP-KDO synthetase): kdsB (NJU99_07660).

Reaction sequence 31:
1) Nitrate <=> Nitrite. Nitrite + Acceptor + H2O <=> Nitrate + Reduced acceptor (R00798, EC 1.7.99.-). Catalysed by assimilatory nitrate reductase catalytic subunit: NJU99_03900; nitrate reductase (cytochrome): napA (NJU99_02345); nitrate reductase (cytochrome), electron transfer subunit: NJU99_02330.
2) Nitrite <=> Ammonia. Ammonia + 2 H2O + 6 Oxidized ferredoxin <=> Nitrite + 6 Reduced ferredoxin + 6 H+ (R00790, EC 1.7.7.1). Catalysed by ferredoxin-nitrite reductase: NJU99_14820. Alternatively: Ammonia + 3 NAD+ + 2 H2O <=> Nitrite + 3 NADH + 3 H+ (R00787, EC 1.7.1.4). Catalysed by nitrite reductase [NAD(P)H] small subunit: nirD (NJU99_03910); nitrite reductase [NAD(P)H] large subunit: nirB (NJU99_03905). Alternatively: Ammonia + 3 NADP+ + 2 H2O <=> Nitrite + 3 NADPH + 3 H+ (R00789, EC 1.7.1.4). Catalysed by nitrite reductase [NAD(P)H] small subunit: nirD; nitrite reductase [NAD(P)H] large subunit: nirB.

Reaction sequence 32:
1) Nitrate <=> Nitrite. Reaction R00798 (NJU99_03900, napA, NJU99_02330), as in step 1 of reaction sequence 31. Alternatively: 2 Ferrocytochrome + Nitrate <=> 2 Ferricytochrome + Nitrite + H2O (R03071, EC 1.9.6.1). Catalysed by nitrate reductase (cytochrome): napA.
2) Nitrite <=> Ammonia. Reaction R00787 (nirD, nirB), as in step 2 of reaction sequence 31. Alternatively: Ammonia + 2 H2O + 6 Ferricytochrome c <=> Nitrite + 6 Ferrocytochrome c + 6 H+ (R05712, EC 1.7.2.2). Catalysed by nitrite reductase (cytochrome c-552): nrfA (NJU99_02295); cytochrome c nitrite reductase small subunit: nrfH (NJU99_02300).

Reaction sequence 33:
1) 3-Methyl-2-oxobutanoic acid + Acetyl-CoA <=> alpha-Isopropylmalate. alpha-Isopropylmalate + CoA <=> Acetyl-CoA + 3-Methyl-2-oxobutanoic acid + H2O (R01213, EC 2.3.3.13). Catalysed by 2-isopropylmalate synthase: NJU99_03095.
2) alpha-Isopropylmalate => (2R,3S)-3-Isopropylmalate. alpha-Isopropylmalate <=> 2-Isopropylmaleate + H2O (R03968, EC 4.2.1.33). Catalysed by 3-isopropylmalate/(R)-2-methylmalate dehydratase large subunit: NJU99_01235; 3-isopropylmalate/(R)-2-methylmalate dehydratase small subunit: NJU99_06545. Then: (2R,3S)-3-Isopropylmalate <=> 2-Isopropylmaleate + H2O (R04001, EC 4.2.1.33). Catalysed by 3-isopropylmalate/(R)-2-methylmalate dehydratase large subunit: NJU99_01235; 3-isopropylmalate/(R)-2-methylmalate dehydratase small subunit: NJU99_06545.
3) (2R,3S)-3-Isopropylmalate <=> 4-Methyl-2-oxopentanoate. (2R,3S)-3-Isopropylmalate + NAD+ <=> (2S)-2-Isopropyl-3-oxosuccinate + NADH + H+ (R04426, EC 1.1.1.85). Catalysed by 3-isopropylmalate dehydrogenase: leuB (NJU99_01570), leuB (NJU99_06550). Then: 4-Methyl-2-oxopentanoate + CO2 <=> (2S)-2-Isopropyl-3-oxosuccinate (R01652). Non-enzymatic.

Reaction sequence 34 (genes listed for only part of it):
1) Acetyl-CoA <=> Malonyl-CoA. ATP + Acetyl-CoA + HCO3- <=> ADP + Orthophosphate + Malonyl-CoA (R00742, EC 6.4.1.2). Catalysed by acetyl-CoA carboxylase, biotin carboxylase subunit: NJU99_00415; acetyl-CoA carboxylase carboxyl transferase subunit alpha: accA (NJU99_01975); acetyl-CoA carboxylase carboxyl transferase subunit beta: accD (NJU99_03025); acetyl-CoA carboxylase biotin carboxyl carrier protein: accB (NJU99_00410).
2) Malonyl-CoA <=> Malonyl-[acyl-carrier protein]. Malonyl-CoA + Acyl-carrier protein <=> CoA + Malonyl-[acyl-carrier protein] (R01626, EC 2.3.1.39). Catalysed by [acyl-carrier-protein] S-malonyltransferase: fabD (NJU99_11170).
3) From the substrate of step 1: Acetyl-CoA <=> Acetyl-[acyl-carrier protein]. Reaction R01624. No gene is listed for this step.
4) Acetyl-[acyl-carrier protein] + Malonyl-[acyl-carrier protein] <=> Acetoacetyl-[acp]. Reaction R04355 (NJU99_01980), as in step 1 of reaction sequence 1.
* Alternative to steps 3-4: Acetyl-CoA + Malonyl-[acyl-carrier protein] <=> Acetoacetyl-[acp]. Acetyl-CoA + Malonyl-[acyl-carrier protein] <=> Acetoacetyl-[acp] + CoA + CO2 (R10707, EC 2.3.1.180). Catalysed by 3-oxoacyl-[acyl-carrier-protein] synthase III: NJU99_13040.

Name of this pathway: Metabolic pathways - Arcobacter roscoffensis
KEGG pathway aros01100
